Cardiolipin Biosynthesis CL(8:0/11:0/a-15:0/a-25:0) (SMP0305630)

Organism: Mus musculus
Category: Metabolite Pathway / Metabolic

Description
Cardiolipin (CL) is an important component of the inner mitochondrial membrane where it constitutes about 20% of the total lipid composition. It is essential for the optimal function of numerous enzymes that are involved in mitochondrial energy metabolism (Wikipedia). Cardiolipin biosynthesis occurs mainly in the mitochondria, but there also exists an alternative synthesis route for CDP-diacylglycerol that takes place in the endoplasmic reticulum. This second route may supplement this pathway. All membrane-localized enzymes are coloured dark green in the image. First, dihydroxyacetone phosphate (or glycerone phosphate) from glycolysis is used by the cytosolic enzyme glycerol-3-phosphate dehydrogenase [NAD(+)] to synthesize sn-glycerol 3-phosphate. Second, the mitochondrial outer membrane enzyme glycerol-3-phosphate acyltransferase esterifies an acyl-group to the sn-1 position of sn-glycerol 3-phosphate to form 1-acyl-sn-glycerol 3-phosphate (lysophosphatidic acid or LPA). Third, the enzyme 1-acyl-sn-glycerol-3-phosphate acyltransferase converts LPA into phosphatidic acid (PA or 1,2-diacyl-sn-glycerol 3-phosphate) by esterifying an acyl-group to the sn-2 position of the glycerol backbone. PA is then transferred to the inner mitochondrial membrane to continue cardiolipin synthesis. Fourth, magnesium-dependent phosphatidate cytidylyltransferase catalyzes the conversion of PA into CDP-diacylglycerol. Fifth, CDP-diacylglycerol--glycerol-3-phosphate 3-phosphatidyltransferase synthesizes phosphatidylglycerophosphate (PGP). Sixth, phosphatidylglycerophosphatase and protein-tyrosine phosphatase dephosphorylates PGP to form phosphatidylglycerol (PG). Last, cardiolipin synthase catalyzes the synthesis of cardiolipin by transferring a phosphatidyl group from a second CDP-diacylglycerol to PG. It requires a divalent metal cation cofactor.

References
PMID 3027100, PMID 3755721, PMID 3015943, PMID 1721057, PMID 16682971, PMID 16141072